# Fatty acid degradation - Shigella sp. PIB
KEGG pathway shig00071
Organism: Shigella sp. PIB (Prokaryotes > Bacteria > Enterobacteria > Shigella)
Genes are placed on KEGG's reference pathway by orthology. The organism may not use every step.
Only part of this genome's gene assignments is listed here.
Class: Metabolism > Lipid metabolism

beta-Oxidation (module M00087, complete in this genome)
Step 1: Palmitoyl-CoA => trans-Hexadec-2-enoyl-CoA. Palmitoyl-CoA + FAD <=> trans-Hexadec-2-enoyl-CoA + FADH2 (R01279, EC 1.3.99.-). Catalysed by acyl-CoA dehydrogenase: fadE (LXH19_17540).
Step 2: trans-Hexadec-2-enoyl-CoA <=> (S)-3-Hydroxyhexadecanoyl-CoA. (S)-3-Hydroxyhexadecanoyl-CoA <=> trans-Hexadec-2-enoyl-CoA + H2O (R04738, EC 4.2.1.17). Catalysed by 3-hydroxyacyl-CoA dehydrogenase / enoyl-CoA hydratase / 3-hydroxybutyryl-CoA epimerase: fadJ (LXH19_07375); 3-hydroxyacyl-CoA dehydrogenase / enoyl-CoA hydratase / 3-hydroxybutyryl-CoA epimerase / enoyl-CoA isomerase: fadB (LXH19_21645).
Step 3: (S)-3-Hydroxyhexadecanoyl-CoA <=> 3-Oxopalmitoyl-CoA. (S)-3-Hydroxyhexadecanoyl-CoA + NAD+ <=> 3-Oxopalmitoyl-CoA + NADH + H+ (R04737, EC 1.1.1.35). Catalysed by 3-hydroxyacyl-CoA dehydrogenase / enoyl-CoA hydratase / 3-hydroxybutyryl-CoA epimerase: fadJ; 3-hydroxyacyl-CoA dehydrogenase / enoyl-CoA hydratase / 3-hydroxybutyryl-CoA epimerase / enoyl-CoA isomerase: fadB.
Step 4: 3-Oxopalmitoyl-CoA <=> Tetradecanoyl-CoA + Acetyl-CoA. Tetradecanoyl-CoA + Acetyl-CoA <=> CoA + 3-Oxopalmitoyl-CoA (R03991, EC 2.3.1.16). Catalysed by acetyl-CoA acyltransferase: fadI (LXH19_07370), fadA (LXH19_21650).
Step 5: Tetradecanoyl-CoA => trans-Tetradec-2-enoyl-CoA. Tetradecanoyl-CoA + FAD <=> trans-Tetradec-2-enoyl-CoA + FADH2 (R03990, EC 1.3.99.-). Catalysed by acyl-CoA dehydrogenase: fadE.
Step 6: trans-Tetradec-2-enoyl-CoA <=> (S)-3-Hydroxytetradecanoyl-CoA. (S)-3-Hydroxytetradecanoyl-CoA <=> trans-Tetradec-2-enoyl-CoA + H2O (R04740, EC 4.2.1.17). Catalysed by 3-hydroxyacyl-CoA dehydrogenase / enoyl-CoA hydratase / 3-hydroxybutyryl-CoA epimerase: fadJ; 3-hydroxyacyl-CoA dehydrogenase / enoyl-CoA hydratase / 3-hydroxybutyryl-CoA epimerase / enoyl-CoA isomerase: fadB.
Step 7: (S)-3-Hydroxytetradecanoyl-CoA <=> 3-Oxotetradecanoyl-CoA. (S)-3-Hydroxytetradecanoyl-CoA + NAD+ <=> 3-Oxotetradecanoyl-CoA + NADH (R04739, EC 1.1.1.35). Catalysed by 3-hydroxyacyl-CoA dehydrogenase / enoyl-CoA hydratase / 3-hydroxybutyryl-CoA epimerase: fadJ; 3-hydroxyacyl-CoA dehydrogenase / enoyl-CoA hydratase / 3-hydroxybutyryl-CoA epimerase / enoyl-CoA isomerase: fadB.
Step 8: 3-Oxotetradecanoyl-CoA <=> Lauroyl-CoA + Acetyl-CoA. Lauroyl-CoA + Acetyl-CoA <=> CoA + 3-Oxotetradecanoyl-CoA (R03858, EC 2.3.1.16). Catalysed by acetyl-CoA acyltransferase: fadI, fadA.
Step 9: Lauroyl-CoA => 2-trans-Dodecenoyl-CoA. Lauroyl-CoA + FAD <=> 2-trans-Dodecenoyl-CoA + FADH2 (R03857, EC 1.3.99.-). Catalysed by acyl-CoA dehydrogenase: fadE.
Step 10: 2-trans-Dodecenoyl-CoA <=> (S)-3-Hydroxydodecanoyl-CoA. (S)-3-Hydroxydodecanoyl-CoA <=> 2-trans-Dodecenoyl-CoA + H2O (R04170, EC 4.2.1.17). Catalysed by 3-hydroxyacyl-CoA dehydrogenase / enoyl-CoA hydratase / 3-hydroxybutyryl-CoA epimerase: fadJ; 3-hydroxyacyl-CoA dehydrogenase / enoyl-CoA hydratase / 3-hydroxybutyryl-CoA epimerase / enoyl-CoA isomerase: fadB.
Step 11: (S)-3-Hydroxydodecanoyl-CoA <=> 3-Oxododecanoyl-CoA. (S)-3-Hydroxydodecanoyl-CoA + NAD+ <=> 3-Oxododecanoyl-CoA + NADH + H+ (R04741, EC 1.1.1.35). Catalysed by 3-hydroxyacyl-CoA dehydrogenase / enoyl-CoA hydratase / 3-hydroxybutyryl-CoA epimerase: fadJ; 3-hydroxyacyl-CoA dehydrogenase / enoyl-CoA hydratase / 3-hydroxybutyryl-CoA epimerase / enoyl-CoA isomerase: fadB.
Step 12: 3-Oxododecanoyl-CoA <=> Decanoyl-CoA + Acetyl-CoA. Decanoyl-CoA + Acetyl-CoA <=> CoA + 3-Oxododecanoyl-CoA (R04742, EC 2.3.1.16). Catalysed by acetyl-CoA acyltransferase: fadI, fadA.
Step 13: Decanoyl-CoA => trans-Dec-2-enoyl-CoA. Decanoyl-CoA + FAD <=> trans-Dec-2-enoyl-CoA + FADH2 (R04754, EC 1.3.99.-). Catalysed by acyl-CoA dehydrogenase: fadE.
Step 14: trans-Dec-2-enoyl-CoA <=> (S)-Hydroxydecanoyl-CoA. (S)-Hydroxydecanoyl-CoA <=> trans-Dec-2-enoyl-CoA + H2O (R04744, EC 4.2.1.17). Catalysed by 3-hydroxyacyl-CoA dehydrogenase / enoyl-CoA hydratase / 3-hydroxybutyryl-CoA epimerase: fadJ; 3-hydroxyacyl-CoA dehydrogenase / enoyl-CoA hydratase / 3-hydroxybutyryl-CoA epimerase / enoyl-CoA isomerase: fadB.
Step 15: (S)-Hydroxydecanoyl-CoA <=> 3-Oxodecanoyl-CoA. Reaction R04743.
Step 16: 3-Oxodecanoyl-CoA <=> Octanoyl-CoA + Acetyl-CoA. Octanoyl-CoA + Acetyl-CoA <=> CoA + 3-Oxodecanoyl-CoA (R03778, EC 2.3.1.16). Catalysed by acetyl-CoA acyltransferase: fadI, fadA.
Step 17: Octanoyl-CoA => trans-Oct-2-enoyl-CoA. Octanoyl-CoA + FAD <=> trans-Oct-2-enoyl-CoA + FADH2 (R03777, EC 1.3.99.-). Catalysed by acyl-CoA dehydrogenase: fadE.
Step 18: trans-Oct-2-enoyl-CoA <=> (S)-3-Hydroxyoctanoyl-CoA. (S)-3-Hydroxyoctanoyl-CoA <=> trans-Oct-2-enoyl-CoA + H2O (R04746, EC 4.2.1.17). Catalysed by 3-hydroxyacyl-CoA dehydrogenase / enoyl-CoA hydratase / 3-hydroxybutyryl-CoA epimerase: fadJ; 3-hydroxyacyl-CoA dehydrogenase / enoyl-CoA hydratase / 3-hydroxybutyryl-CoA epimerase / enoyl-CoA isomerase: fadB.
Step 19: (S)-3-Hydroxyoctanoyl-CoA <=> 3-Oxooctanoyl-CoA. (S)-3-Hydroxyoctanoyl-CoA + NAD+ <=> 3-Oxooctanoyl-CoA + NADH + H+ (R04745, EC 1.1.1.35). Catalysed by 3-hydroxyacyl-CoA dehydrogenase / enoyl-CoA hydratase / 3-hydroxybutyryl-CoA epimerase: fadJ; 3-hydroxyacyl-CoA dehydrogenase / enoyl-CoA hydratase / 3-hydroxybutyryl-CoA epimerase / enoyl-CoA isomerase: fadB.
Step 20: 3-Oxooctanoyl-CoA <=> Hexanoyl-CoA + Acetyl-CoA. Hexanoyl-CoA + Acetyl-CoA <=> CoA + 3-Oxooctanoyl-CoA (R04747, EC 2.3.1.16). Catalysed by acetyl-CoA acyltransferase: fadI, fadA.
Step 21: Hexanoyl-CoA => trans-Hex-2-enoyl-CoA. Hexanoyl-CoA + FAD <=> trans-Hex-2-enoyl-CoA + FADH2 (R04751, EC 1.3.99.-). Catalysed by acyl-CoA dehydrogenase: fadE.
Step 22: trans-Hex-2-enoyl-CoA <=> (S)-Hydroxyhexanoyl-CoA. (S)-Hydroxyhexanoyl-CoA <=> trans-Hex-2-enoyl-CoA + H2O (R04749, EC 4.2.1.17). Catalysed by 3-hydroxyacyl-CoA dehydrogenase / enoyl-CoA hydratase / 3-hydroxybutyryl-CoA epimerase: fadJ; 3-hydroxyacyl-CoA dehydrogenase / enoyl-CoA hydratase / 3-hydroxybutyryl-CoA epimerase / enoyl-CoA isomerase: fadB.
Step 23: (S)-Hydroxyhexanoyl-CoA <=> 3-Oxohexanoyl-CoA. (S)-Hydroxyhexanoyl-CoA + NAD+ <=> 3-Oxohexanoyl-CoA + NADH + H+ (R04748, EC 1.1.1.35). Catalysed by 3-hydroxyacyl-CoA dehydrogenase / enoyl-CoA hydratase / 3-hydroxybutyryl-CoA epimerase: fadJ; 3-hydroxyacyl-CoA dehydrogenase / enoyl-CoA hydratase / 3-hydroxybutyryl-CoA epimerase / enoyl-CoA isomerase: fadB.
Step 24: 3-Oxohexanoyl-CoA <=> Butanoyl-CoA + Acetyl-CoA. Acetyl-CoA + Butanoyl-CoA <=> CoA + 3-Oxohexanoyl-CoA (R01177, EC 2.3.1.16). Catalysed by acetyl-CoA acyltransferase: fadI, fadA.
Step 25: Butanoyl-CoA => Crotonoyl-CoA. Butanoyl-CoA + FAD <=> FADH2 + Crotonoyl-CoA (R01175, EC 1.3.99.-). Catalysed by acyl-CoA dehydrogenase: fadE.
Step 26: Crotonoyl-CoA <=> (S)-3-Hydroxybutanoyl-CoA. (S)-3-Hydroxybutanoyl-CoA <=> Crotonoyl-CoA + H2O (R03026, EC 4.2.1.17). Catalysed by 3-hydroxyacyl-CoA dehydrogenase / enoyl-CoA hydratase / 3-hydroxybutyryl-CoA epimerase: fadJ; 3-hydroxyacyl-CoA dehydrogenase / enoyl-CoA hydratase / 3-hydroxybutyryl-CoA epimerase / enoyl-CoA isomerase: fadB.
Step 27: (S)-3-Hydroxybutanoyl-CoA <=> Acetoacetyl-CoA. (S)-3-Hydroxybutanoyl-CoA + NAD+ <=> Acetoacetyl-CoA + NADH + H+ (R01975, EC 1.1.1.35). Catalysed by 3-hydroxyacyl-CoA dehydrogenase / enoyl-CoA hydratase / 3-hydroxybutyryl-CoA epimerase: fadJ; 3-hydroxyacyl-CoA dehydrogenase / enoyl-CoA hydratase / 3-hydroxybutyryl-CoA epimerase / enoyl-CoA isomerase: fadB.
Step 28: Acetoacetyl-CoA <=> Acetyl-CoA. 2 Acetyl-CoA <=> CoA + Acetoacetyl-CoA (R00238, EC 2.3.1.16). Catalysed by acetyl-CoA acyltransferase: fadI, fadA.

Further reactions
* Hexadecanoic acid <=> Palmitoyl-CoA. ATP + Hexadecanoic acid + CoA <=> AMP + Palmitoyl-CoA + Diphosphate (R01280, EC 6.2.1.3). Catalysed by long-chain-fatty-acid---CoA ligase: fadD (LXH19_09930).
* (S)-3-Hydroxybutanoyl-CoA <=> (R)-3-Hydroxybutanoyl-CoA (R03276, EC 5.1.2.3). Catalysed by 3-hydroxyacyl-CoA dehydrogenase / enoyl-CoA hydratase / 3-hydroxybutyryl-CoA epimerase: fadJ; 3-hydroxyacyl-CoA dehydrogenase / enoyl-CoA hydratase / 3-hydroxybutyryl-CoA epimerase / enoyl-CoA isomerase: fadB.
* Acyl-carrier protein + Long-chain fatty acid <=> Long-chain acyl-[acyl-carrier protein]. ATP + Long-chain fatty acid + Acyl-carrier protein <=> AMP + Diphosphate + Long-chain acyl-[acyl-carrier protein] (R01406, EC 6.2.1.20). Catalysed by acyl-[acyl-carrier-protein]-phospholipid O-acyltransferase / long-chain-fatty-acid--[acyl-carrier-protein] ligase: aas (LXH19_04745).
* cis,cis-3,6-Dodecadienoyl-CoA <=> trans,cis-Lauro-2,6-dienoyl-CoA (R04756, EC 5.3.3.8). Catalysed by 3-hydroxyacyl-CoA dehydrogenase / enoyl-CoA hydratase / 3-hydroxybutyryl-CoA epimerase / enoyl-CoA isomerase: fadB.
* Primary alcohol <=> Aldehyde. Primary alcohol + NAD+ <=> Aldehyde + NADH + H+ (R00623, EC 1.1.1.1). Catalysed by S-(hydroxymethyl)glutathione dehydrogenase / alcohol dehydrogenase: frmA (LXH19_16925); acetaldehyde dehydrogenase / alcohol dehydrogenase: adhE (LXH19_12535); alcohol dehydrogenase, propanol-preferring: adhP (LXH19_11495).

Modules complete in this genome
* beta-Oxidation, acyl-CoA synthesis (M00086)
* beta-Oxidation (M00087)
